One subsystem of iCW773_uniprot (tibbdc/ecCGL1), a genome-scale metabolic model of Corynebacterium glutamicum ATCC 13032: 21 reactions and 72 genes.
The model file names no subsystems; reactions are grouped by the subsystem or pathway that their identifiers have in BiGG, VMH, KEGG or MetaCyc, so a group may be only a fragment of its pathway.

1. Alanyl-tRNA synthetase, EC 6.1.1.7
   L-Alanine + ATP + tRNA(Ala) → L-Alanyl-tRNA(Ala) + AMP + Diphosphate  (cytosol)
   Genes: (alaS [cg1838] and cgtRNA_3529) or cgtRNA_3530 or cgtRNA_3532 or cgtRNA_3580

2. Arginyl-tRNA synthetase, EC 6.1.1.19
   L-Arginine + ATP + tRNA(Arg) → AMP + L-Arginyl-tRNA(Arg) + Diphosphate  (cytosol)
   Genes: (argS [cg1333] and cgtRNA_3536) or cgtRNA_3537 or cgtRNA_3549 or cgtRNA_3552 or cgtRNA_3575

3. Asparaginyl-tRNA synthetase, EC 6.1.1.22
   L-Asparagine + ATP + tRNA(Asn) → AMP + L-Asparaginyl-tRNA(Asn) + Diphosphate  (cytosol)
   Genes: cgtRNA_3571 or cgtRNA_3572

4. Aspartyl-tRNA synthetase, EC 6.1.1.12, 6.1.1.23
   L-Aspartate + ATP + tRNA(Asp) → AMP + L-Aspartyl-tRNA(Asp) + Diphosphate  (cytosol)
   Genes: Cgl1635

5. Cysteinyl-tRNA synthetase, EC 6.1.1.15, 6.1.1.16
   ATP + L-Cysteine + tRNA(Cys) → AMP + L-Cysteinyl-tRNA(Cys) + Diphosphate  (cytosol)
   Genes: cysS [cg2924] or (cg0443 and cgtRNA_3564)

6. Glutaminyl-tRNA synthetase, EC 6.1.1.18
   ATP + L-Glutamine + tRNA(Gln) → AMP + L-Glutaminyl-tRNA(Gln) + Diphosphate  (cytosol)
   Genes: Cgl1259 and Cgl1246 and Cgl1247

7. Glycyl-tRNA synthetase, EC 6.1.1.14
   ATP + Glycine + tRNA(Gly) → AMP + Glycyl-tRNA(Gly) + Diphosphate  (cytosol)
   Genes: (CGL_RS11295 [cg2499] and cgtRNA_3562) or cgtRNA_3565 or cgtRNA_3567 or cgtRNA_3574 or cgtRNA_3587

8. Histidyl-tRNA synthetase, EC 6.1.1.21
   ATP + L-Histidine + tRNA(His) → AMP + L-Histidyl-tRNA(His) + Diphosphate  (cytosol)
   Genes: cg1885 and cgtRNA_3576

9. Isoleucyl-tRNA synthetase, EC 6.1.1.5
   ATP + L-Isoleucine + tRNA(Ile) → AMP + L-Isoleucyl-tRNA(Ile) + Diphosphate  (cytosol)
   Genes: (ileS [cg2359] and cgtRNA_3528) or cgtRNA_2531

10. Leucyl-tRNA synthetase, EC 6.1.1.4
   ATP + L-Leucine + tRNA(Leu) → AMP + L-Leucyl-tRNA(Leu) + Diphosphate  (cytosol)
   Genes: (leuS [cg3346] and cgtRNA_3533) or cgtRNA_3551 or cgtRNA_3558 or cgtRNA_3560 or cgtRNA_3561 or cgtRNA_3579

11. Lysyl-tRNA synthetase, EC 6.1.1.6
   ATP + L-Lysine + tRNA(Lys) → AMP + L-Lysine-tRNA (Lys) + Diphosphate  (cytosol)
   Genes: (cg2974 and cgtRNA_3577) or cgtRNA_3578 or cgtRNA_3585

12. Methionyl-tRNA synthetase, EC 6.1.1.10
   ATP + L-Methionine + tRNA(Met) → AMP + L-Methionyl-tRNA (Met) + Diphosphate  (cytosol)
   Genes: (metG [cg1017] and cgtRNA_3545) or cgtRNA_3547 or cgtRNA_3548 or cgtRNA_3570

13. Methionyl-tRNA formyltransferase, EC 2.1.2.9
   10-Formyltetrahydrofolate + L-Methionyl-tRNA (Met) → N-Formylmethionyl-tRNA + H+ + 5,6,7,8-Tetrahydrofolate  (cytosol)
   Genes: fmt [cg1803] or metG [cg1017]

14. Phenylalanyl-tRNA synthetase, EC 6.1.1.20
   ATP + L-Phenylalanine + tRNA(Phe) → AMP + L-Phenylalanyl-tRNA(Phe) + Diphosphate  (cytosol)
   Genes: Cgl1389 and Cgl1390

15. Prolyl-tRNA synthetase, EC 6.1.1.15
   ATP + L-Proline + tRNA(Pro) → AMP + Diphosphate + L-Prolyl-tRNA(Pro)  (cytosol)
   Genes: (CGL_RS09920 [cg2185] and cgtRNA_3540) or cgtRNA_3559 or cgtRNA_3573

16. Seryl-tRNA synthetase, EC 6.1.1.11
   ATP + L-Serine + tRNA(Ser) → AMP + Diphosphate + L-Seryl-tRNA(Ser)  (cytosol)
   Genes: (serS [cg3201] and cgtRNA_3534) or cgtRNA_3535 or cgtRNA_3538 or cgtRNA_3579

17. Seryl-tRNA synthetase (selenocystein), EC 6.1.1.11
   ATP + L-Serine + tRNA(SeCys) → AMP + Diphosphate + L-Seryl-tRNA(Ser)  (cytosol)
   Genes: serS [cg3201]

18. Threonyl-tRNA synthetase, EC 6.1.1.3
   ATP + L-Threonine + tRNA(Thr) → AMP + Diphosphate + L-Threonyl-tRNA(Thr)  (cytosol)
   Genes: (cg1880 and cgtRNA_3541) or cgtRNA_3543 or cgtRNA_3544 or cgtRNA_3586

19. Tryptophanyl-tRNA synthetase, EC 6.1.1.2
   ATP + tRNA(Trp) + L-Tryptophan → AMP + Diphosphate + L-Tryptophanyl-tRNA(Trp)  (cytosol)
   Genes: trpS [cg0779] and cgtRNA_3546

20. tyrosyl-tRNA synthetase, EC 6.1.1.1
   ATP + tRNA(Tyr) + L-Tyrosine → AMP + Diphosphate + L-Tyrosyl-tRNA(Tyr)  (cytosol)
   Genes: tyrS [cg1594] and cgtRNA_3542

21. Valyl-tRNA synthetase, EC 6.1.1.9
   ATP + tRNA(Val) + L-Valine → AMP + Diphosphate + L-Valyl-tRNA(Val)  (cytosol)
   Genes: (CGL_RS11780 [cg2609] and cgtRNA_3563) or cgtRNA_3566 or cgtRNA_3568 or cgtRNA_3569

Genes: alaS, cgtRNA_3529, cgtRNA_3530, cgtRNA_3532, cgtRNA_3580, argS, cgtRNA_3536, cgtRNA_3537, cgtRNA_3549, cgtRNA_3552, cgtRNA_3575, cgtRNA_3571, cgtRNA_3572, Cgl1635, cysS, cg0443, cgtRNA_3564, fmt, metG, Cgl1259, Cgl1246, Cgl1247, CGL_RS11295, cgtRNA_3562, cgtRNA_3565, cgtRNA_3567, cgtRNA_3574, cgtRNA_3587, cg1885, cgtRNA_3576, ileS, cgtRNA_3528, cgtRNA_2531, leuS, cgtRNA_3533, cgtRNA_3551, cgtRNA_3558, cgtRNA_3560, cgtRNA_3561, cgtRNA_3579, cg2974, cgtRNA_3577, cgtRNA_3578, cgtRNA_3585, cgtRNA_3545, cgtRNA_3547, cgtRNA_3548, cgtRNA_3570, Cgl1389, Cgl1390, CGL_RS09920, cgtRNA_3540, cgtRNA_3559, cgtRNA_3573, serS, cgtRNA_3534, cgtRNA_3535, cgtRNA_3538, cg1880, cgtRNA_3541, cgtRNA_3543, cgtRNA_3544, cgtRNA_3586, trpS, cgtRNA_3546, tyrS, cgtRNA_3542, CGL_RS11780, cgtRNA_3563, cgtRNA_3566, cgtRNA_3568, cgtRNA_3569

Subsystem: tRNA charging